One subsystem of KBase model GCF_000008685.2, a genome-scale metabolic model of Borreliella burgdorferi B31: 5 reactions and 3 genes.
The model file names no subsystems; reactions are grouped by the subsystem or pathway that their identifiers have in BiGG, VMH, KEGG or MetaCyc, so a group may be only a fragment of its pathway.

reaction | equation | compartment | EC | gene rule | PMID
glycerone-phosphate phosphate-lyase (methylglyoxal-forming) | Glycerone-phosphate => Phosphate + 2-Oxopropanal | cytosol | 4.2.3.3 | BB_0364 | -
propanoyl-CoA:phosphate propanoyltransferase | Phosphate + Propionyl-CoA <=> CoA + Propionyl phosphate | cytosol | 2.3.1.-, 2.3.1.222, 2.3.1.8 | BB_0589 | -
ATP:propanoate phosphotransferase | ATP + Propionate <=> ADP + Propionyl phosphate | cytosol | 2.7.2.1, 2.7.2.15 | BB_0622 | -
Propane-1,2-diol:NAD+ oxidoreductase | NADH + H+ + L-Lactaldehyde => NAD + 1,2-Propanediol | cytosol | 1.1.1.77 | - | -
Propane-1,2-diol hydro-lyase | 1,2-Propanediol => H2O + Propanal | cytosol | 4.2.1.28 | - | -

Subsystem: Propanoate metabolism